One subsystem of AGORA2 Enterococcus faecalis 7430315 3, a genome-scale metabolic model of Enterococcus faecalis 7430315 3, version 2.01: 11 reactions and 13 genes.

reaction | equation | compartment | EC | gene rule | PMID
3-deoxy-D-arabino-heptulosonate 7-phosphate synthetase | D-Erythrose 4-phosphate + H2O + Phosphoenolpyruvate => 2-Dehydro-3-deoxy-D-arabino-heptonate 7-phosphate + phosphate | cytosol | 4.1.2.15 | QA7_RS07715 and unknown genes | -
3-dehydroquinate synthase | 2-Dehydro-3-deoxy-D-arabino-heptonate 7-phosphate => 3-Dehydroquinate + phosphate | cytosol | 4.2.3.4 | QA7_RS07710 | -
3-dehydroquinate dehydratase, irreversible | 3-Dehydroquinate => 3-Dehydroshikimate + H2O | cytosol | 4.2.1.10 | QA7_RS06890 | -
shikimate dehydrogenase | 3-Dehydroshikimate + H+ + NADPH <=> NADP+ + Shikimate | cytosol | 1.1.1.25 | QA7_RS07720 | -
shikimate kinase | ATP + Shikimate => ADP + H+ + Shikimate 5-phosphate | cytosol | 2.7.1.71 | 1151206.3.924_1.peg | -
3-phosphoshikimate 1-carboxyvinyltransferase | Phosphoenolpyruvate + Shikimate 5-phosphate <=> 5-O-(1-Carboxyvinyl)-3-phosphoshikimate + phosphate | cytosol | 2.5.1.19 | 1151206.3.925.peg | -
chorismate synthase | 5-O-(1-Carboxyvinyl)-3-phosphoshikimate => chorismate + phosphate | cytosol | 4.2.3.5 | 1151206.3.927_9.peg | -
chorismate mutase | chorismate => Prephenate | cytosol | 5.4.99.5 | 1151206.3.1329_10.peg or 1151206.3.1540_10.peg | -
L-arogenate:2-oxoglutarate aminotransferase | L-Arogenate + Oxaloacetate <=> L-aspartate + Prephenate | cytosol | 2.6.1.57 | 1151206.3.1627_21.peg or 1151206.3.2308_21.peg or 1151206.3.404_21.peg | -
prephenate dehydratase | H+ + Prephenate => CO2 + H2O + keto-phenylpyruvate | cytosol | 4.2.1.51 | 1151206.3.923_13.peg | -
Phenylalanine Transaminase | 2-Oxoglutarate + L-phenylalanine <=> L-glutamate + keto-phenylpyruvate | cytosol | 2.6.1.1, 2.6.1.42, 2.6.1.5, 2.6.1.57, 2.6.1.58, 2.6.1.9 | 1151206.3.1627_21.peg or 1151206.3.2308_21.peg or 1151206.3.404_21.peg | -

Genes: 1151206.3.1329_10.peg, 1151206.3.1540_10.peg, 1151206.3.927_9.peg, QA7_RS07715, QA7_RS07710, QA7_RS06890, 1151206.3.1627_21.peg, 1151206.3.2308_21.peg, 1151206.3.404_21.peg, 1151206.3.923_13.peg, 1151206.3.925.peg, QA7_RS07720, 1151206.3.924_1.peg

Subsystem: Phenylalanine metabolism